Glycerophospholipid metabolism - Picosynechococcus sp. PCC 11901
KEGG pathway pip00564
Organism: Picosynechococcus sp. PCC 11901 (Prokaryotes > Bacteria > Cyanobacteriota > Picosynechococcus)
Genes are placed on KEGG's reference pathway by orthology. The organism may not use every step.
Only part of this genome's gene assignments is listed here.
Class: Metabolism > Lipid metabolism

Reactions:
1,2-Diacyl-sn-glycerol => Phosphatidate. ATP + 1,2-Diacyl-sn-glycerol <=> ADP + Phosphatidate (R02240, EC 2.7.1.107). Catalysed by diacylglycerol kinase (ATP): FEK30_13155.
sn-Glycerol 3-phosphate <=> Glycerone phosphate. sn-Glycerol 3-phosphate + NAD+ <=> Glycerone phosphate + NADH + H+ (R00842, EC 1.1.1.94). Catalysed by glycerol-3-phosphate dehydrogenase (NAD(P)+): FEK30_03920.
sn-Glycerol 3-phosphate <=> Glycerone phosphate. sn-Glycerol 3-phosphate + NADP+ <=> Glycerone phosphate + NADPH + H+ (R00844, EC 1.1.1.94). Catalysed by glycerol-3-phosphate dehydrogenase (NAD(P)+): FEK30_03920.
sn-Glycerol 3-phosphate => 1-Acyl-sn-glycerol 3-phosphate. Acyl phosphate + sn-Glycerol 3-phosphate <=> 1-Acyl-sn-glycerol 3-phosphate + Orthophosphate (R12241, EC 2.3.1.275). Catalysed by acyl phosphate:glycerol-3-phosphate acyltransferase: plsY (FEK30_09325).
CDP-diacylglycerol => Phosphatidylglycerophosphate. CDP-diacylglycerol + sn-Glycerol 3-phosphate <=> CMP + Phosphatidylglycerophosphate (R01801, EC 2.7.8.5). Catalysed by CDP-diacylglycerol---glycerol-3-phosphate 3-phosphatidyltransferase: pgsA (FEK30_08495).
